Pertussis - Jeongeupia sp. USM3
KEGG pathway jeu05133
Organism: Jeongeupia sp. USM3 (Prokaryotes > Bacteria > Betaproteobacteria > Jeongeupia)
Genes are placed on KEGG's reference pathway by orthology. The organism may not use every step.
Only part of this genome's gene assignments is listed here.
Class: Human Diseases > Infectious disease: bacterial

Pertussis, also known as whooping cough, is an acute respiratory infectious disease caused by a bacteria called Bordetella Pertussis. The characteristic symptoms are paroxysmal cough, inspiratory wheezing and post-tussive vomiting. Following the inhalation of respiratory secretions from an infected individual, bacteria enter the upper respiratory tract and adhere to epithelial cells. Several adhesion factors have been implicated: the filamentous hemagglutinin (FHA), fimbriae, and pertactin (Prn). Pertussis toxin (Ptx) and adenylate cyclase toxin (ACT) have been identified so far as major protein toxins of B. pertussis. PTX is a hexameric AB5-type exotoxin. Catalytic A subunit catalyzes the ADP-ribosylation of the Gi subunits of the heterotrimeric G protein, then inhibits multiple downstream pathways. ACT is able to penetrate the cytoplasmic membrane of host cells and becomes activated through the cleavage and the binding of calmodulin (CaM). Activated ACT converts ATP to cyclic AMP and subverts cellular signaling pathways.

Interactions and regulation (reference wiring, genes placed by orthology)
- Magnesium sulfate is linked to BJP62_05950 [evgS] (relation type not given).
- Nicotinate is linked to BJP62_05950 [evgS] (relation type not given).
- BJP62_00480 [fimA] group (BJP62_00480 [fimA], BJP62_00495 [fimA], BJP62_02485 [fimA], BJP62_05935 [fimA]) is linked to Heparin (relation type not given).

Genes
- BJP62_00480: fimbrial protein [K07345]
- BJP62_00495: hypothetical protein [K07345]
- BJP62_02485: fimbrial protein [K07345]
- BJP62_05935: hypothetical protein [K07345]
- BJP62_00490: fimbrial assembly protein [K07347]
- BJP62_02475: fimbrial assembly protein [K07347]
- BJP62_05915: fimbrial assembly protein [K07347]
- BJP62_07760: hypothetical protein [K07347]
- BJP62_17355: hypothetical protein [K07347]
- BJP62_05950: hypothetical protein [K07679; EC 2.7.13.3]
- BJP62_08995: hypothetical protein [K12340]
